Reactions with no subsystem in Bacteroides ovatus (metagenomic species pangenome msp_0007) (part 3 of 4)
Subsystem of Gut microbiome atlas model msp_0007, a genome-scale metabolic model of Bacteroides ovatus (metagenomic species pangenome msp_0007). It holds 674 reactions.

340. Lactaldehyde:NAD+ 1-oxidoreductase (rxn01835), EC 1.1.1.21
   NADH + H+ + 2-Oxopropanal → NAD + Lactaldehyde  (cytosol)

341. Propane-1,2-diol:NAD+ 1-oxidoreductase (rxn01879), EC 1.1.1.21
   NADPH + H+ + Lactaldehyde → NADP + 1,2-Propanediol  (cytosol)

342. 3-Oxo-delta5-steroid delta5-delat4-isomerase (rxn01914), EC 5.3.3.1
   3-Oxo-delta5-steroid ⇌ 3-Oxo-delta4-steroid  (cytosol)

343. Hydorogen-peroxide:hydrogen-peroxide oxidoreductase (rxn01932), EC 1.11.1.6
   3 O2 + 2 3-Hydroxyanthranilate → 3 H2O2 + Cinnavalininate  (cytosol)

344. 2-Acyl-sn-glycero-3-phosphocholine acylhydrolase (rxn01982), EC 3.1.1.5
   H2O + 3-Lysolecithin → Carboxylic acid + H+ + Glycerophosphocholine  (cytosol)

345. Cortisol delta5-delat4-isomerase (rxn02040), EC 1.1.1.145, 5.3.3.1
   NADPH + H+ + Cortisol ⇌ NADP + 11beta,17alpha,21-Trihydroxypregnenolone  (cytosol)

346. ATP:D-hexose 6-phosphotransferase (rxn02042), EC 2.7.1.1
   ATP + D-Hexose → ADP + D-Hexose 6-phosphate  (cytosol)

347. D-O-Phosphoserine phosphohydrolase (rxn02046), EC 3.1.3.3
   H2O + D-O-Phosphoserine → Phosphate + H+ + D-Serine  (cytosol)

348. ATP:D-hexose 6-phosphotransferase (rxn02057), EC 2.7.1.1
   ATP + Sorbitol → ADP + Sorbitol 6-phosphate  (cytosol)

349. 7,8-Dihydrobiopterin:NADP+ oxidoreductase (rxn02132), EC 1.1.1.153
   NADP + 7,8-Dihydrobiopterin ⇌ NADPH + H+ + Sepiapterin  (cytosol)

350. dTDPglucose 4-epimerase (rxn02138), EC 5.1.3.2
   dTDPglucose ⇌ dTDP-galactose  (cytosol)

351. 2-Acetolactate methylmutase (rxn02187), EC 5.4.99.3, 1.1.1.86
   2-Oxo-3-hydroxyisovalerate → ALCTT  (cytosol)

352. 3'-Ribonucleotide phosphohydrolase (rxn02195), EC 3.1.3.6
   H2O + 3'-Ribonucleotide → Phosphate + H+ + Ribonucleoside  (cytosol)

353. (2R,3S)-2,3-dimethylmalate hydro-lyase (dimethylmaleate-forming) (rxn02203), EC 4.2.1.85
   (2R,3S)-2,3-Dimethylmalate ⇌ H2O + Dimethylmaleic acid  (cytosol)

354. 3beta-Hydroxy-delta5-steroid:NAD+ 3-oxidoreductase (rxn02272), EC 1.1.1.145
   NADH + H+ + 3-Oxo-delta5-steroid → NAD + 3beta-Hydroxy-delta5-steroid  (cytosol)

355. 2,5-Dihydroxypyridine:oxygen 5,6-oxidoreductase (rxn02293), EC 1.13.11.9
   H2O + O2 + 2,5-Dihydroxypyridine → Formate + 2 H+ + Maleamate  (cytosol)

356. Formyl-L-methionyl peptide amidohydrolase (rxn06947), EC 3.5.1.88
   H2O + Formyl-L-methionyl peptide ⇌ Formate + H+ + Methionyl peptide  (cytosol)

357. 17alpha-Hydroxypregnenolone:NADP+ 3-oxidoreductase (rxn02386), EC 1.1.1.145, 5.3.3.1
   NADP + 17alpha-Hydroxypregnenolone ⇌ NADPH + H+ + 17alpha-Hydroxyprogesterone  (cytosol)

358. 1-Palmitoylglycerol-3-phosphate:NADP+ oxidoreductase (rxn02410), EC 1.1.1.101
   NADPH + H+ + Palmitoylglycerone phosphate → NADP + 1-Palmitoylglycerol 3-phosphate  (cytosol)

359. Nucleoside-2',3'-cyclic-phosphate 2'-nucleotidohydrolase (rxn02453), EC 3.1.4.37
   H2O + 2',3'-Cyclic nucleotide → Nucleoside 2'-phosphate  (cytosol)

360. Nucleoside-2',3'-cyclic-phosphate 3'-nucleotidohydrolase (rxn02454), EC 3.1.4.16
   H2O + 2',3'-Cyclic nucleotide → Nucleoside 3'-phosphate  (cytosol)

361. Galactosylglycerol galactohydrolase (rxn02581), EC 3.2.1.23
   H2O + Galactosylglycerol → Glycerol + Galactose  (cytosol)

362. (S,S)-Butane-2,3-diol:NAD+ oxidoreductase (rxn02632), EC 1.1.1.76
   NAD + (S,S)-2,3-Butanediol ⇌ NADH + H+ + (S)-Acetoin  (cytosol)

363. Digalactosylceramide galactohydrolase (rxn02822), EC 3.2.1.22
   H2O + Digalactosylceramide → Galactose + Cerebroside  (cytosol)

364. L-Glutaminyl-peptide gamma-gluramyltransferase (cyclizing) (rxn02849), EC 2.3.2.5
   H+ + L-Glutaminyl-peptide → NH3 + 5-Oxoprolyl-peptide  (cytosol)

365. N-Acetylmuramoyl-Ala amidohydrolase (rxn02875), EC 3.5.1.28
   H2O + N-Acetylmuramoyl-Ala ⇌ L-Alanine + N-Acetyl-D-muramoate  (cytosol)

366. N-Acetylmuramoyl-Ala amidohydrolase (rxn14346), EC 3.5.1.28
   H2O + N-Acetylmuramoyl-Ala ⇌ L-Alanine + N-Acetylmuramate  (cytosol)

367. O-Succinylbenzoyl-CoA 1,4-dihydroxy-2-naphthoate-lyase (rxn02898), EC 4.1.3.36
   Succinylbenzoyl-CoA → CoA + 1-4-Dihydroxy-2-naphthoate  (cytosol)

368. 21-Hydroxypregnenolone:NADP+ 3-oxidoreductase (rxn02906), EC 1.1.1.145, 5.3.3.1
   NADP + 21-Hydroxypregnenolone ⇌ NADPH + H+ + DOC  (cytosol)

369. Trihexosylceramide N-acetylhexosaminohydrolase (rxn02922), EC 3.2.1.52
   H2O + Globoside → N-Acetyl-D-chondrosamine + Trihexosylceramide  (cytosol)

370. 3-Phospho-D-erythronate hydro-lyase (rxn02936), EC 4.2.1.11
   3-Phospho-D-erythronate ⇌ H2O + Phosphoenol-4-deoxy-3-tetrulosonate  (cytosol)

371. (S)-4-Amino-5-oxopentanoate:NADP+ 5-oxidoreductase (rxn02990), EC 1.2.1.41
   NADP + Phosphate + L-Glutamate1-semialdehyde ⇌ NADPH + L-Glutamyl 1-phosphate  (cytosol)

372. Androstan-3alpha,17beta-diol:NAD+ oxidoreductase (rxn03008), EC 1.1.1.53
   NADH + H+ + Androstanolone → NAD + Androstan-3alpha,17beta-diol  (cytosol)

373. Glycoprotein-N-acetyl-D-glucosaminyl-phospho-D-mannose (rxn03036), EC 3.1.4.45
   H2O + Glycoprotein N-acetyl-D-glucosaminyl-phospho-D-mannose → N-Acetyl-D-glucosamine + Glycoprotein phospho-D-mannose  (cytosol)

374. ATP:N-acetyl-D-glucosamine 1-phosphotransferase (rxn13990), EC 2.7.1.162
   ATP + N-Acetyl-D-glucosamine ⇌ ADP + N-Acetyl-D-glucosamine1-phosphate  (cytosol)

375. N-acetyl-D-glucosamine 1-phosphatase (periplasm) (rxn08038), EC 3.1.3.10
   H2O + N-Acetyl-D-glucosamine1-phosphate → Phosphate + H+ + N-Acetyl-D-glucosamine  (cytosol)

376. 3beta-hydroxy-4beta-methyl-5alpha-cholest-7-ene-4alpha- (rxn03093), EC 1.1.1.170
   NAD + 3beta-Hydroxy-4beta-methyl-5alpha-cholest-7-ene-4alpha-carboxylate ⇌ NADH + CO2 + 4alpha-Methyl-5alpha-cholest-7-en-3-one  (cytosol)

377. 3beta-hydroxy-4beta-methyl-5alpha-cholest-7-ene-4alpha- (rxn04947), EC 1.1.1.170
   NADP + 3beta-Hydroxy-4beta-methyl-5alpha-cholest-7-ene-4alpha-carboxylate ⇌ NADPH + CO2 + 4alpha-Methyl-5alpha-cholest-7-en-3-one  (cytosol)

378. 1-(1-Alkenyl)-sn-glycero-3-phosphocholine acylhydrolase (rxn03102), EC 3.1.1.5
   H2O + 1-Alkenylglycerophosphocholine → H+ + Glycerophosphocholine + Alkenate  (cytosol)

379. UDPgalactose:beta-D-galactosyl-1,4-N-acetyl-D-glucosamine (rxn03123), EC 2.4.1.87
   UDP-galactose + N-Acetyllactosamine ⇌ UDP + alpha-D-Galactosyl-1,3-beta-D-galactosyl-1,4-N-acetyl-D-glucosamine  (cytosol)

380. UDPgalactose:beta-D-galactosyl-beta-1,4-N-acetyl-D-glucosaminyl- (rxn03158), EC 2.4.1.87
   UDP-galactose + beta-D-Galactosyl-beta-1,4-N-acetyl-D-glucosaminylglycopeptide ⇌ UDP + alpha-D-Galactosyl-1,3-D-galactosylbeta-1,4-N-acetyglucosaminyl- glycopeptide  (cytosol)

381. 16alpha-Hydroxyandrost-4-ene-3,17-dione delta5-delat4-isomerase (rxn03199), EC 1.1.1.145, 5.3.3.1
   NADPH + H+ + 4-Androsten-16alpha-ol-3,17-dione ⇌ NADP + 16alpha-Hydroxydehydroepiandrosterone  (cytosol)

382. 11beta-Hydroxyandrost-4-ene-3,17-dione:NADP+ 11-oxidoreductase (rxn03255), EC 1.1.1.146
   NADH + H+ + Adrenosterone → NAD + 4-Androsten-11beta-ol-3,17-dione  (cytosol)

383. ATP:L-methione S-adenosyltransferase (rxn03264), EC 2.5.1.6
   H2O + ATP + Selenomethionine ⇌ Phosphate + PPi + Se-Adenosylselenomethionine  (cytosol)

384. dTDP-6-deoxy-L-mannose:NADP+ 4-oxidoreductase (rxn03269), EC 1.1.1.133
   NADPH + H+ + GDP-4-oxo-L-rhamnose → NADP + GDP-L-rhamnose  (cytosol)

385. rxn03282, EC 1.1.1.1
   NAD + 5beta-Cholestane-3alpha,7alpha,26-triol ⇌ NADH + H+ + 3alpha,7alpha-Dihydroxy-5beta-cholestan-26-al  (cytosol)

386. Tetrahydrocorticosterone:NADP+ 11-oxidoreductase (rxn03309), EC 1.1.1.146
   NADH + H+ + 5beta-Pregnane-3alpha,21-diol-11,20-dione → NAD + Tetrahydrocorticosterone  (cytosol)

387. 11-Deoxycortisol delta5-delat4-isomerase (rxn03319), EC 1.1.1.145, 5.3.3.1
   NADPH + H+ + Cortodoxone ⇌ NADP + 17alpha,21-Dihydroxypregnenolone  (cytosol)

388. ATP:adenylylsulfate 3'-phosphotransferase (rxn03372), EC 2.7.1.25
   ATP + Adenylylselenate ⇌ ADP + H+ + 3'-Phosphoadenylylselenate  (cytosol)

389. Se-Adenosylselenohomocysteine hydrolase (rxn03378), EC 3.3.1.1
   H2O + Se-Adenosylselenohomocysteine ⇌ Adenosine + Selenohomocysteine  (cytosol)

390. Bilirubin beta-diglucuronide glucuronosohydrolase (rxn03387), EC 3.2.1.31
   2 H2O + 4 H+ + Bilirubin-bisglucuronoside → 2 Glucuronate + D-Urobilinogen  (cytosol)

391. Undecaprenyl-diphospho-N-acetylmuramoyl-(N-acetylglucosamine)- (rxn03409), EC 6.3.1.2
   ATP + NH3 + Undecaprenyl-diphospho-N-acetylmuramoyl--N-acetylglucosamine-L-ala-D-glu-meso-2-6-diaminopimeloyl-D-ala-D-ala → ADP + Phosphate + H+ + Undecaprenyl-diphospho-N-acetylmuramoyl-(N-acetylglucosamine)-L-alanyl-D-glutaminyl-meso-2,6-diaminopimeloyl-D-alanyl-D-alanine  (cytosol)

392. rxn03431, EC 1.1.99.8
   Pyrroloquinoline-quinone + NA 1986 → PQQH2 + 2-Propyn-1-al  (cytosol)

393. Gal-beta1->3GalNAc-beta1->4Gal-beta1->4Glc-beta1->1'Cer (rxn03462), EC 3.2.1.23
   H2O + GA1 → Galactose + GA2  (cytosol)

394. beta-D-Galactosyl-1,4-beta-D-glucosylceramide (rxn02495), EC 3.2.1.52
   H2O + GA2 → N-Acetyl-D-chondrosamine + LacCer  (cytosol)

395. Acylneuraminyl hydrolase (rxn03465), EC 3.2.1.18
   H2O + GQ1 → Neu5Ac + GT1b  (cytosol)

396. rxn03467, EC 3.2.1.18
   H2O + GT1b → Neu5Ac + GD1b  (cytosol)

397. Mercaptoethanol:cyanide sulfurtransferase (rxn03524), EC 2.8.1.2
   HCN + Thioglycol ⇌ H+ + Ethanol + Thiocyanate  (cytosol)

398. rxn03548, EC 1.1.1.1
   trans-3-Chloro-2-propene-1-ol → 2 H+ + 3-Chloroallyl aldehyde  (cytosol)

399. rxn03549, EC 1.1.1.1
   cis-3-Chloro-2-propene-1-ol → 2 H+ + 3-Chloroallyl aldehyde  (cytosol)

400. 2-Hydroxy-5-methyl-cis,cis-muconic semialdehyde formylhydrolase (rxn03608), EC 3.7.1.9
   H2O + 2-Hydroxy-5-methyl-cis,cis-muconic semialdehyde → Formate + H+ + 2-Oxohex-trans-4-enoate  (cytosol)

401. trans-hexaprenyltranstransferase (rxn03891), EC 2.5.1.30
   Isopentenyldiphosphate + all-trans-Hexaprenyl diphosphate → PPi + all-trans-Heptaprenyl diphosphate  (cytosol)

402. rxn12008, EC 2.5.1.-
   Isopentenyldiphosphate + all-trans-Heptaprenyl diphosphate → PPi + Farnesylfarnesylgeraniol  (cytosol)

403. (E)-octaprenyl-diphosphate:isopentenyl-diphosphate (rxn05028), EC 2.5.1.11
   Isopentenyldiphosphate + Farnesylfarnesylgeraniol → PPi + Solanesyl diphosphate  (cytosol)

404. (E)-nonaprenyl-diphosphate:isopentenyl-diphosphatenonaprenyltranstransferase (rxn14012), EC 2.5.1.-
   Isopentenyldiphosphate + Solanesyl diphosphate → PPi + all trans Decaprenyl diphosphate  (cytosol)

405. di-trans,poly-cis-decaprenyl-diphosphate:isopentenyl-diphosphate (rxn05030), EC 2.5.1.31
   Isopentenyldiphosphate + all trans Decaprenyl diphosphate → PPi + Bactoprenyl diphosphate  (cytosol)

406. murein polymerizing transglycosylase 2 (three linked units) (rxn08958)
   Undecaprenyl-diphospho-N-acetylmuramoyl--N-acetylglucosamine-L-ala-D-glu-meso-2-6-diaminopimeloyl-D-ala-D-ala + two linked disacharide pentapeptide murein units (uncrosslinked, middle of chain) ⇌ Bactoprenyl diphosphate + three linked disacharide pentapeptide murein units (uncrosslinked, middle of chain)  (cytosol)

407. murein crosslinking transpeptidase 1A:(A2pm->D-ala) (periplasm) (rxn08889)
   three linked disacharide pentapeptide murein units (uncrosslinked, middle of chain) ⇌ 2 D-Alanine + three disacharide linked murein units (pentapeptide crosslinked tetrapeptide (A2pm->D-ala) tetrapeptide corsslinked tetrapeptide (A2pm->D-ala)) (middle of chain)  (cytosol)

408. murein D,D-carboxypeptidase (murein5px4p) (periplasm) (rxn08890), EC 3.4.16.4
   H2O + two disacharide linked murein units, pentapeptide crosslinked tetrapeptide (A2pm->D-ala) (middle of chain) ⇌ D-Alanine + two disacharide linked murein units, tetrapeptide corsslinked tetrapeptide (A2pm->D-ala) (middle of chain)  (cytosol)

409. murein D,D-carboxypeptidase (murein5px4px4p) (periplasm) (rxn08891), EC 3.4.16.4
   H2O + three disacharide linked murein units (pentapeptide crosslinked tetrapeptide (A2pm->D-ala) tetrapeptide corsslinked tetrapeptide (A2pm->D-ala)) (middle of chain) ⇌ D-Alanine + three disacharide linked murein units (tetrapeptide crosslinked tetrapeptide (A2pm->D-ala) & tetrapeptide corsslinked tetrapeptide (A2pm->D-ala)) (middle of chain)  (cytosol)

410. murein D,D-carboxypeptidase (murein5p5p) (periplasm) (rxn08892), EC 3.4.16.4
   H2O + two linked disacharide pentapeptide murein units (uncrosslinked, middle of chain) ⇌ D-Alanine + two linked disacharide pentapeptide and tetrapeptide murein units (uncrosslinked, middle of chain)  (cytosol)

411. murein D,D-carboxypeptidase (murein5p4p) (periplasm) (rxn08893), EC 3.4.16.4
   H2O + two linked disacharide pentapeptide and tetrapeptide murein units (uncrosslinked, middle of chain) ⇌ D-Alanine + two linked disacharide tetrapeptide murein units (uncrosslinked, middle of chain)  (cytosol)

412. murein D,D-carboxypeptidase (murein5p3p) (periplasm) (rxn08894), EC 3.4.16.4
   H2O + two linked disacharide pentapeptide and tripeptide murein units (uncrosslinked, middle of chain) ⇌ D-Alanine + two linked disacharide tetrapeptide and tripeptide murein units (uncrosslinked, middle of chain)  (cytosol)

413. murein L,D-carboxypeptidase (murein4p4p) (periplasm) (rxn08927), EC 3.4.17.13
   H2O + two linked disacharide tetrapeptide murein units (uncrosslinked, middle of chain) ⇌ D-Alanine + two linked disacharide tetrapeptide and tripeptide murein units (uncrosslinked, middle of chain)  (cytosol)

414. murein L,D-carboxypeptidase (murein4p3p) (periplasm) (rxn08929), EC 3.4.17.13
   H2O + two linked disacharide tetrapeptide and tripeptide murein units (uncrosslinked, middle of chain) ⇌ D-Alanine + two linked disacharide tripeptide murein units (uncrosslinked, middle of chain)  (cytosol)

415. murein D,D-endopeptidase (murein5px4p) (periplasm) (rxn08897)
   H2O + two disacharide linked murein units, pentapeptide crosslinked tetrapeptide (A2pm->D-ala) (middle of chain) ⇌ two linked disacharide pentapeptide and tetrapeptide murein units (uncrosslinked, middle of chain)  (cytosol)

416. nitric oxide, NAD(P)H2:oxygen oxidoreductase (rxn03990), EC 1.14.12.17
   NADH + 2 O2 + 2 NO → NAD + H+ + 2 Nitrate  (cytosol)

417. Nitrite:(acceptor) oxidoreductase (rxn14173), EC 1.7.99.4
   2 H+ + 2 Cytochrome c2+ + Nitrate → H2O + Nitrite + 2 Cytochrome c3+  (cytosol)

418. nitric oxide, NADPH2:oxygen oxidoreductase (rxn03991), EC 1.14.12.17
   NADPH + 2 O2 + 2 NO → NADP + H+ + 2 Nitrate  (cytosol)

419. S-adenosyl-L-methionine:(E)-prop-1-ene-1,2,3-tricarboxylate (rxn04016), EC 2.1.1.144
   S-Adenosyl-L-methionine + trans-Aconitate → S-Adenosyl-homocysteine + (E)-3-(Methoxycarbonyl)pent-2-enedioate  (cytosol)

420. L-serine:NADP+ 3-oxidoreductase (rxn04137), EC 1.1.1.276
   NADPH + H+ + 2-Aminomalonate semialdehyde → NADP + L-Serine  (cytosol)

421. Phosphatidylserine syntase (Ecoli) (rxn10111), EC 2.7.8.8
   L-Serine + CDP-diacylglycerol → CMP + phosphatidylserine (Ecoli)  (cytosol)

422. Phosphatidylserine decarboxylase (Ecoli) (rxn10110), EC 4.1.1.65
   H+ + phosphatidylserine (Ecoli) → CO2 + Phosphatidylethanolamine (Ecoli)  (cytosol)

423. ferreirin:NADP+ oxidoreductase (rxn04418), EC 1.3.1.45
   NADPH + H+ + Dehydroferreirin ⇌ NADP + Ferreirin  (cytosol)

424. rxn04866, EC 1.1.1.271
   NADPH + H+ + GDP-4-keto-6-L-deoxygalactose → NADP + GDP-L-fucose  (cytosol)

425. GDP-L-fucose:beta-D-galactosyl-N-acetyl-D-glucosaminyl-R (rxn03132), EC 2.4.1.65
   GDP-L-fucose + 1,3-beta-D-Galactosyl-N-acetyl-D-glucosaminyl-R ⇌ GDP + 1,3-beta-D-Galactosyl-(alpha-1,4-L-fucosyl)-N-acetyl-D-glucosaminyl- R  (cytosol)

426. GDP-L-fucose:1,4-beta-D-galactosyl-N-acetyl-D-glucosaminyl-R (rxn06400), EC 2.4.1.152
   GDP-L-fucose + 1,4-beta-Galactosyl-N-acetyl-D-glucosaminyl-R ⇌ GDP + 1,4-beta-D-Galactosyl-(alpha-1,3-L-fucosyl)-N-acetyl-D-glucosaminyl- R  (cytosol)

427. GDP-L-fucose:beta-D-galactosyl-R 2-fucosyltransferase (rxn06581), EC 2.4.1.69
   GDP-L-fucose + beta-D-Galactosyl-R ⇌ GDP + alpha-L-Fucosyl-1,2-beta-D-galactosyl-R  (cytosol)

428. L-iditol:NAD+ 2-oxidoreductase (rxn04943), EC 1.1.1.14
   NADH + H+ + L-Sorbose → NAD + L-Iditol  (cytosol)

429. CoA:NADP+ oxidoreductase (rxn04960), EC 1.8.1.14
   NADPH + H+ + CoA-disulfide → NADP + 2 CoA  (cytosol)

430. 5'-ribonucleotide phosphohydrolase (rxn05050), EC 3.1.3.5
   H2O + 5'-Ribonucleotide → Phosphate + H+ + Ribonucleoside  (cytosol)

431. S-prenyl-L-cysteine:oxygen oxidoreductase (rxn05089), EC 1.8.3.5
   H2O + O2 + Prenyl-L-cysteine → H2O2 + L-Cysteine + Prenal  (cytosol)

432. Chloride:hydrogen-peroxide oxidoreductase (rxn05762), EC 1.11.1.10
   H2O2 + 2 Cl- + 2 RH ⇌ 2 H2O + 2 RCl  (cytosol)

433. Dinucleotide nucleotidohydrolase (rxn05763), EC 3.6.1.9
   H2O + Dinucleotide → 2 Mononucleotide  (cytosol)

434. rxn05778, EC 1.4.1.1, 1.4.1.2, 1.4.1.3, 1.4.1.4, 1.4.1.5, 1.4.1.7, 1.4.1.8, 1.4.1.9, 1.4.1.10, 1.4.1.12, 1.4.1.15, 1.4.1.19, 1.4.1.20
   NADH + NH3 + 2-Oxo acid → H2O + NAD + alpha-Amino acid  (cytosol)

435. rxn05779, EC 1.4.1.1, 1.4.1.2, 1.4.1.3, 1.4.1.4, 1.4.1.5, 1.4.1.7, 1.4.1.8, 1.4.1.9, 1.4.1.10, 1.4.1.12, 1.4.1.15, 1.4.1.19, 1.4.1.20
   NADPH + NH3 + 2-Oxo acid → H2O + NADP + alpha-Amino acid  (cytosol)

436. Acyl-CoA hydrolase (rxn05824), EC 3.1.2.18, 3.1.2.19, 3.1.2.20
   H2O + Acyl-CoA → CoA + Carboxylic acid + H+  (cytosol)

437. Acyl phosphate phosphohydrolase (rxn05854), EC 3.6.1.7
   H2O + Acyl phosphate → Phosphate + Carboxylic acid + 2 H+  (cytosol)

438. 3-Acylpyruvate acylhydrolase (rxn05856), EC 3.7.1.5
   H2O + 3-Acylpyruvate → Pyruvate + Carboxylic acid + H+  (cytosol)

439. Secondary_alcohol:NAD+ oxidoreductase (rxn05872), EC 1.1.1.1
   NADH + H+ + Ketone → NAD + Secondary alcohol  (cytosol)

440. Orthophosphoric-monoester phosphohydrolase (alkaline optimum) (rxn05874), EC 3.1.3.1, 3.1.3.2
   H2O + Phosphate monoester → Phosphate + Alcohol + H+  (cytosol)

441. Dethiobiotin:sulfur sulfurtransferase (rxn05927), EC 2.8.1.6
   2 S-Adenosyl-L-methionine + S + Dethiobiotin → 2 L-Methionine + BIOT + 2 5'-Deoxyadenosine  (cytosol)

442. L-Histidinal:NAD+ oxidoreductase (rxn05934), EC 1.1.1.23
   2 NADH + H+ + L-Histidine → H2O + 2 NAD + L-Histidinal  (cytosol)

443. 2-Lysophosphatidylcholine acylhydrolase (rxn05962), EC 3.1.1.5
   2 H2O + Lecithin → 2 Carboxylic acid + 2 H+ + Glycerophosphocholine  (cytosol)

444. triacylglycerol acylhydrolase (rxn05990), EC 3.1.1.3, 3.1.1.34, 3.1.1.79
   H2O + Triglyceride → Carboxylic acid + H+ + 1,2-Diacyl-sn-glycerol  (cytosol)

445. 1,2-Diacyl-sn-glycerol acylhydrolase (rxn06218), EC 3.1.1.3
   H2O + 1,2-Diacyl-sn-glycerol → Carboxylic acid + H+ + 2-Glyceride  (cytosol)

446. acyl-[acyl-carrier-protein]:NAD+ oxidoreductase (rxn05994), EC 1.3.1.9
   NADH + H+ + trans-2,3-Dehydroacyl-[acyl-carrier protein] → NAD + Acyl-[acyl-carrier protein]  (cytosol)

447. Acyl-[acyl-carrier protein]:NADP+ oxidoreductase (A-specific) (rxn05995), EC 1.3.1.10, 1.3.1.39
   NADPH + H+ + trans-2,3-Dehydroacyl-[acyl-carrier protein] → NADP + Acyl-[acyl-carrier protein]  (cytosol)

448. NADH:ubiquinone oxidoreductase (rxn06108), EC 1.6.5.3
   NADH + H+ + Q → NAD + QH2  (cytosol)

449. Protein glutamine amidohydrolase (rxn06194), EC 3.5.1.44
   H2O + Protein glutamine → NH3 + Protein glutamate  (cytosol)

450. ATP:protein-L-histidine N(pi)-phosphotransferase (rxn06197), EC 2.7.13.1
   ADP + H+ + Protein N-pros-phosphohistidine → ATP + Protein histidine  (cytosol)

451. UDP-N-acetyl-D-glucosamine:phosphatidylinositol (rxn06209), EC 2.4.1.198
   UDP-N-acetylglucosamine + 1-Phosphatidyl-myo-inositol ⇌ UDP + N-Acetyl-D-glucosaminylphosphatidylinositol  (cytosol)

452. Hydorogen-peroxide:hydrogen-peroxide oxidoreductase (rxn06212), EC 1.11.1.6
   2 O2 + 2 3-Hydroxyanthranilate → 2 H2O2 + 2 H+ + Cinnavalininate  (cytosol)

453. N-Acyl-D-glucosamine 6-phosphate 2-epimerase (rxn06240), EC 5.1.3.9
   N-Acyl-D-mannosamine 6-phosphate ⇌ N-Acyl-D-glucosamine 6-phosphate  (cytosol)

454. UDPgalactose:beta-D-galactosyl-1,4-N-acetyl-D-glucosaminide (rxn06244), EC 2.4.1.87
   UDP-galactose + beta-D-Galactosyl-1,4-N-acetyl-D-glucosaminyl-R ⇌ UDP + alpha-D-Galactosyl-1,3-beta-D-galactosyl-1,4-N-acetyl-D- glucosaminyl-R  (cytosol)

455. rxn06285, EC 2.1.1.72
   S-Adenosyl-L-methionine + DNA adenine → S-Adenosyl-homocysteine + H+ + DNA 6-methylaminopurine  (cytosol)

456. tRNA-uridine uracilmutase (rxn06298), EC 5.4.99.12
   tRNA uridine → tRNA pseudouridine  (cytosol)

457. alpha-L-fucoside fucohydrolase (rxn06328), EC 3.2.1.51
   H2O + alpha-L-Fucoside → Alcohol + L-Fucose  (cytosol)

458. 11beta-Hydroxysteroid:NADP+ 11-oxidoreductase (rxn06341), EC 1.1.1.146
   NADPH + H+ + 11-Oxosteroid → NADP + 11beta-Hydroxysteroid  (cytosol)

459. (3R)-3-Hydroxyacyl-CoA hydro-lyase (rxn06347), EC 4.2.1.17
   (R)-3-Hydroxyacyl-CoA ⇌ H2O + cis-2,3-Dehydroacyl-CoA  (cytosol)

460. S-Adenosyl-L-methionine:unsaturated-phospholipid methyltransferase (rxn06373), EC 2.1.1.79
   S-Adenosyl-L-methionine + Phospholipid olefinic fatty acid → S-Adenosyl-homocysteine + H+ + Phospholipid cyclopropane fatty acid  (cytosol)

461. ADP-D-ribosyl-[dinitrogen reductase] ADPribosylhydrolase (rxn06381), EC 3.2.2.24
   H2O + ADP-D-ribosyl-[dinitrogen reductase] ⇌ ADP-D-ribose + [Dinitrogen reductase]  (cytosol)

462. rxn06394, EC 3.2.1.18
   H2O + GM3 → Neu5Ac + LacCer  (cytosol)

463. R-CHOH-R':NADP+ oxidoreductase (rxn06412), EC 1.1.1.184
   NADPH + H+ + R-CO-R' → NADP + R-CHOH-R'  (cytosol)

464. tRNA-guanine:queuine tRNA-ribosyltransferase (rxn06485), EC 2.4.2.29
   Base Q + tRNA guanine → H+ + Guanine + tRNA queuine  (cytosol)

465. Monoamide of a dicarboxylic acid amidohydrolase (rxn06489), EC 3.5.1.3
   H2O + Monoamide of a dicarboxylic acid → NH3 + Dicarboxylate  (cytosol)

466. (S)-2-haloacid halidohydrolase (rxn06500), EC 3.8.1.2, 3.8.1.10
   H2O + (S)-2-Haloacid ⇌ 2 H+ + Halide + (R)-2-Hydroxyacid  (cytosol)

467. NADH:protein-disulfide oxidoreductase (rxn06525), EC 1.8.1.8
   NAD + Protein dithiol → NADH + H+ + Protein disulfide  (cytosol)

468. NADPH:protein-disulfide oxidoreductase (rxn06526), EC 1.8.1.8
   NADP + Protein dithiol ⇌ NADPH + H+ + Protein disulfide  (cytosol)

469. Hydrogen:ferricytochrome-c3 oxidoreductase (rxn06557), EC 1.12.2.1
   2 H2 + Ferricytochrome c3 → 4 H+ + Ferrocytochrome c3  (cytosol)

470. UDPglucose:poly(glycerol-phosphate) alpha-D-glucosyltransferase (rxn06565), EC 2.4.1.52
   UDP-glucose + (Glycerophosphate)n ⇌ UDP + alpha-D-Glucosylpoly(glycerol phosphate)  (cytosol)

471. S-(2-Hydroxyacyl)glutathione hydrolase (rxn06584), EC 3.1.2.6
   H2O + S-(2-Hydroxyacyl)glutathione → GSH + 2-Hydroxy carboxylate  (cytosol)

472. arsenate reductase (rxn08171), EC 1.20.4.1
   2 GSH + 2 H+ + Arsenate ⇌ H2O + Oxidized glutathione + Arsenite  (cytosol)

473. glutathione:NAD+ oxidoreductase (rxn00070), EC 1.8.1.7
   NADH + H+ + Oxidized glutathione → NAD + 2 GSH  (cytosol)

474. Aminoacyl-tRNA aminoacylhydrolase (rxn06624), EC 3.1.1.29
   H2O + N-Substituted aminoacyl-tRNA → H+ + tRNA + N-Substituted amino acid  (cytosol)

475. rxn06655, EC 1.1.1.170, 1.1.1.270, 1.14.13.72
   3 NADPH + 3 O2 + 3 H+ + Methostenol → 4 H2O + 3 NADP + CO2 + Lathosterol  (cytosol)

476. Digalactosyl-diacylglycerol galactohydrolase (rxn06701), EC 3.2.1.22
   H2O + DGDG → Galactose + MGDG  (cytosol)

477. UDP-N-acetyl-D-glucosamine:N-acetyl-D-glucosaminyl diphosphodolichol (rxn06709), EC 2.4.1.141
   UDP-N-acetylglucosamine + N-Acetyl-D-glucosaminyldiphosphodolichol ⇌ UDP + Chitobiosyldiphosphodolichol  (cytosol)

478. UDP-N-acetyl-D-glucosamine:O-glycosyl-glycoprotein (rxn06731), EC 2.4.1.102
   UDP-N-acetylglucosamine + beta-D-Galactosyl-1,3-N-acetyl-D-galactosaminyl-R ⇌ UDP + beta-D-Galactosyl-1,3-(N-acetyl-beta-D-glucosaminyl-1,6)-N-acetyl-D- galactosaminyl-R  (cytosol)

479. rxn06760, EC 3.2.1.18
   H2O + GD1a → Neu5Ac + GM1  (cytosol)

480. D-Galactosyl-N-acetyl-D-galactosaminyl-(N-acetylneuraminyl)-D- (rxn06751), EC 3.2.1.23
   H2O + GM1 → Galactose + GM2  (cytosol)

481. rxn06752, EC 3.2.1.18
   H2O + GM2 → Neu5Ac + GA2  (cytosol)

482. Cyanoglycoside glucohydrolase (rxn06823), EC 3.2.1.21
   H2O + Cyanoglycoside → D-Glucose + Cyanohydrin  (cytosol)

483. rxn06889, EC 1.1.1.1
   cis-3-Chloro-2-propene-1-ol → 2 H+ + cis-3-Chloroallyl aldehyde  (cytosol)

484. rubredoxin:superoxide oxidoreductase (rxn06958), EC 1.15.1.2
   2 H+ + O2- + Reduced rubredoxin ⇌ H2O2 + Oxidized rubredoxin  (cytosol)

485. rxn07056, EC 3.5.1.1, 3.5.1.2, 3.5.1.3, 3.5.1.4, 3.5.1.5, 3.5.1.6, 3.5.1.12, 3.5.1.19, 3.5.1.20, 3.5.1.29, 3.5.1.30, 3.5.1.35, 3.5.1.38, 3.5.1.42, 3.5.1.43, 3.5.1.44
   H2O + Amide → NH3 + Carboxylic acid  (cytosol)

486. rxn07059, EC 3.5.3.5, 3.5.3.6, 3.5.3.9, 3.5.3.12, 3.5.3.13
   NH3 + Amide → H2O + H+ + Amidines  (cytosol)

487. alpha-D-glucuronate:N-acetyl-beta-D-galactosaminyl-(1->4)-beta-D- (rxn07241), EC 2.4.1.226
   UDPglucuronate + N-Acetyl-beta-D-galactosaminyl-(1->4)-beta-D- glucuronosylproteoglycan ⇌ UDP + beta-D-Glucuronosyl-(1->3)-N-acetyl-beta-D-galactosaminyl-(1->4)- beta-D-glucuronosylproteoglycan  (cytosol)

488. NADH:quinone oxidoreductase (rxn07251), EC 1.6.5.2
   NADH + H+ + Chinone → NAD + Quinol  (cytosol)

489. rxn07846, EC 4.6.1.-
   2 GTP ⇌ 2 PPi + cdiGMP  (cytosol)

490. 3-oxoacyl-[acyl-carrier-protein] reductase (n-C4:0) (rxn07994), EC 1.1.1.100
   NADPH + H+ + Acetoacetyl-ACP → NADP + (R)-3-Hydroxyacyl-[acyl-carrier protein]  (cytosol)

491. 3-oxoacyl-[acyl-carrier-protein] synthase (n-C12:1) (rxn07997), EC 2.3.1.41
   H+ + Malonyl-acyl-carrierprotein- + cis-dec-3-enoyl-[acyl-carrier protein] → CO2 + ACP + 3-oxo-cis-dodec-5-enoyl-[acyl-carrier protein]  (cytosol)

492. 3-oxoacyl-[acyl-carrier-protein] reductase (n-C12:1) (rxn07987), EC 1.1.1.100
   NADPH + H+ + 3-oxo-cis-dodec-5-enoyl-[acyl-carrier protein] → NADP + (R)-3-hydroxy-cis-dodec-5-enoyl-[acyl-carrier protein]  (cytosol)

493. 3-oxoacyl-[acyl-carrier-protein] synthase (n-C18:0) (rxn08001), EC 2.3.1.41
   H+ + Malonyl-acyl-carrierprotein- + Palmitoyl-ACP → CO2 + ACP + 3-Oxooctadecanoyl-[acyl-carrier protein]  (cytosol)

494. 3-oxoacyl-[acyl-carrier-protein] reductase (n-C18:0) (rxn07992), EC 1.1.1.100
   NADPH + H+ + 3-Oxooctadecanoyl-[acyl-carrier protein] → NADP + R-3-Hydroxyoctadecanoyl-acyl-carrierprotein-  (cytosol)

495. Arbutin 6-phosphate glucohydrolase (rxn08025), EC 3.2.1.86
   H2O + Arbutin-6P → D-glucose-6-phosphate + Quinol  (cytosol)

496. Biotin synthase (rxn08180), EC 2.8.1.6
   S-Adenosyl-L-methionine + S + Dethiobiotin → L-Methionine + H+ + BIOT + 5'-Deoxyadenosine  (cytosol)

497. diacylglycerol kinase (n-C12:0) (rxn08294), EC 2.7.1.107
   ATP + 1,2-Diacyl-sn-glycerol didodecanoyl → ADP + 1,2-didodecanoyl-sn-glycerol 3-phosphate  (cytosol)

498. diacylglycerol kinase (n-C14:0) (rxn08295), EC 2.7.1.107
   ATP + 1,2-Diacyl-sn-glycerol ditetradecanoyl → ADP + 1,2-ditetradecanoyl-sn-glycerol 3-phosphate  (cytosol)

499. diacylglycerol kinase (n-C14:1) (rxn08296), EC 2.7.1.107
   ATP + 1,2-Diacyl-sn-glycerol ditetradec-7-enoyl → ADP + 1,2-ditetradec-7-enoyl-sn-glycerol 3-phosphate  (cytosol)

500. diacylglycerol kinase (n-C16:0) (rxn08297), EC 2.7.1.107
   ATP + 1,2-Diacyl-sn-glycerol dihexadecanoyl → ADP + 1,2-dihexadecanoyl-sn-glycerol 3-phosphate  (cytosol)

501. diacylglycerol kinase (n-C16:1) (rxn08298), EC 2.7.1.107
   ATP + 1,2-Diacyl-sn-glycerol dihexadec-9-enoyl → ADP + 1,2-dihexadec-9-enoyl-sn-glycerol 3-phosphate  (cytosol)

502. diacylglycerol kinase (n-C18:0) (rxn08299), EC 2.7.1.107
   ATP + 1,2-Diacyl-sn-glycerol dioctadecanoyl → ADP + 1,2-dioctadecanoyl-sn-glycerol 3-phosphate  (cytosol)

503. diacylglycerol kinase (n-C18:1) (rxn08300), EC 2.7.1.107
   ATP + 1,2-Diacyl-sn-glycerol dioctadec-11-enoyl → ADP + 1,2-dioctadec-11-enoyl-sn-glycerol 3-phosphate  (cytosol)

504. enoyl-[acyl-carrier-protein] reductase (NADH) (n-C12:1) (rxn08386), EC 1.3.1.9
   NADH + H+ + trans-3-cis-5-dodecenoyl-[acyl-carrier protein] → NAD + cis-dodec-5-enoyl-[acyl-carrier protein]  (cytosol)

505. 3-oxoacyl-[acyl-carrier-protein] synthase (n-C14:1) (rxn07998), EC 2.3.1.41
   H+ + Malonyl-acyl-carrierprotein- + cis-dodec-5-enoyl-[acyl-carrier protein] → CO2 + ACP + 3-oxo-cis-myristol-7-eoyl-[acyl-carrier protein]  (cytosol)

506. 3-oxoacyl-[acyl-carrier-protein] reductase (n-C14:1) (rxn07989), EC 1.1.1.100
   NADPH + H+ + 3-oxo-cis-myristol-7-eoyl-[acyl-carrier protein] → NADP + (R)-3-hydroxy-cis-myristol-7-eoyl-[acyl-carrier protein]  (cytosol)

507. enoyl-[acyl-carrier-protein] reductase (NADPH) (n-C12:1) (rxn08387), EC 1.3.1.10
   NADPH + H+ + trans-3-cis-5-dodecenoyl-[acyl-carrier protein] → NADP + cis-dodec-5-enoyl-[acyl-carrier protein]  (cytosol)

508. enoyl-[acyl-carrier-protein] reductase (NADH) (n-C14:1) (rxn08390), EC 1.3.1.9
   NADH + H+ + trans-3-cis-7-myristoleoyl-[acyl-carrier protein] → NAD + Tetradecenoyl-ACP  (cytosol)

509. 3-oxoacyl-[acyl-carrier-protein] synthase (n-C16:1) (rxn08000), EC 2.3.1.41
   H+ + Malonyl-acyl-carrierprotein- + Tetradecenoyl-ACP → CO2 + ACP + 3-oxo-cis-palm-9-eoyl-[acyl-carrier protein]  (cytosol)

510. 3-oxoacyl-[acyl-carrier-protein] reductase (n-C16:1) (rxn07991), EC 1.1.1.100
   NADPH + H+ + 3-oxo-cis-palm-9-eoyl-[acyl-carrier protein] → NADP + (R)-3-hydroxy-cis-palm-9-eoyl-[acyl-carrier protein]  (cytosol)

511. fatty-acyl-ACP hydrolase (rxn08435), EC 3.1.2.14
   H2O + Tetradecenoyl-ACP → H+ + ACP + tetradecenoate  (cytosol)

512. enoyl-[acyl-carrier-protein] reductase (NADPH) (n-C14:1) (rxn08391), EC 1.3.1.10
   NADPH + H+ + trans-3-cis-7-myristoleoyl-[acyl-carrier protein] → NADP + Tetradecenoyl-ACP  (cytosol)

513. enoyl-[acyl-carrier-protein] reductase (NADH) (n-C16:1) (rxn08394), EC 1.3.1.9
   NADH + H+ + trans-3-cis-9-palmitoleoyl-[acyl-carrier protein] → NAD + Hexadecenoyl-ACP  (cytosol)